One subsystem of Path2Models BMID000000141824, a genome-scale metabolic model of Campylobacter concisus (strain 13826): 4 reactions and 1 gene.
The model assigns no subsystems; reactions are grouped by the KEGG pathway of their KEGG reaction, so a group may be only a fragment of its pathway. Arrows are two-way because the pipeline did not curate directions.

1. Plasmanylcholine 2-acylhydrolase, EC 3.1.1.4
   1-alkyl-sn-glycero-3-phosphocholine + fatty acid anion <=> 2-acyl-1-alkyl-sn-glycero-3-phosphocholine + H2O  (intracellular)
   Genes: CCC13826_2191

2. Acyl-CoA:1-alkyl-sn-glycero-3-phosphocholine O-acyltransferase, EC 2.3.1.23, 2.3.1.63
   1-alkyl-sn-glycero-3-phosphocholine + acyl-CoA <=> CoA + 2-acyl-1-alkyl-sn-glycero-3-phosphocholine  (intracellular)
   Genes: CCC13826_2191

3. Plasmenylethanolamine 2-acylhydrolase, EC 3.1.1.4
   1-(alk-1-enyl)-sn-glycero-3-phosphoethanolamine + fatty acid anion <=> 1-(alk-1-enyl)-2-acyl-sn-glycero-3-phosphoethanolamine + H2O  (intracellular)
   Genes: CCC13826_2191

4. Acyl-CoA:1-alkenylglycerophosphoethanolamine O-acyltransferase, EC 2.3.1.121
   CoA + 1-(alk-1-enyl)-2-acyl-sn-glycero-3-phosphoethanolamine <=> acyl-CoA + 1-(alk-1-enyl)-sn-glycero-3-phosphoethanolamine  (intracellular)
   Genes: CCC13826_2191

Subsystem: Ether lipid metabolism